Organism: Mus musculus
Category: Metabolic

## Summary
A triglyceride (TG, triacylglycerol, TAG, or triacylglyceride) is an ester derived from glycerol and three fatty acids. Triglycerides are the main constituents of body fat in humans and other animals, as well as vegetable fat. They are also present in the blood to enable the bidirectional transference of adipose fat and blood glucose from the liver, and are a major component of human skin oils (Wikipedia). De novo biosynthesis of triglycerides is also known as the phosphatidic acid pathway, and it is mainly associated with the liver and adipose tissue. All membrane-localized enzymes are coloured dark green in the image. First, dihydroxyacetone phosphate (or glycerone phosphate) from glycolysis is used by the cytosolic enzyme glycerol-3-phosphate dehydrogenase [NAD(+)] to synthesize sn-glycerol 3-phosphate. Second, the mitochondrial outer membrane enzyme glycerol-3-phosphate acyltransferase esterifies an acyl-group to the sn-1 position of sn-glycerol 3-phosphate to form 1-acyl-sn-glycerol 3-phosphate (lysophosphatidic acid or LPA). The next three steps are localized to the endoplasmic reticulum membrane. The enzyme 1-acyl-sn-glycerol-3-phosphate acyltransferase converts LPA into phosphatidic acid (1,2-diacyl-sn-glycerol 3-phosphate) by esterifying an acyl-group to the sn-2 position of the glycerol backbone. Next, magnesium-dependent phosphatidate phosphatase catalyzes the conversion of phosphatidic acid into diacylglycerol. Last, the enzyme diacylglycerol O-acyltransferase synthesizes triacylglycerol from diacylglycerol and a fatty acyl-CoA.

## Proteins
Diacylglycerol O-acyltransferase 1 (Dgat1, Q9Z2A7); Glycerol-3-phosphate acyltransferase 1, mitochondrial (Gpam, Q61586); Phosphatidate phosphatase LPIN1 (Lpin1, Q91ZP3); 1-acyl-sn-glycerol-3-phosphate acyltransferase beta (Agpat2, Q8K3K7); Glycerol-3-phosphate dehydrogenase [NAD(+)], cytoplasmic (Gpd1, P13707)

## Metabolites
Arachidonyl-CoA; Coenzyme A; DG(18:1(9Z)/18:3(6Z,9Z,12Z)/0:0); Dihydroxyacetone phosphate; Glycerol 3-phosphate; Hydrogen Ion; LPA(18:1(9Z)/0:0); NAD; NADH; Oleoyl-CoA; PA(18:1(9Z)/18:3(6Z,9Z,12Z)); Phosphate; TG(18:1(9Z)/18:3(6Z,9Z,12Z)/20:4(5Z,8Z,11Z,14Z)); Water; gamma-Linolenoyl-CoA

## Reactions and transport
1. NADH + Dihydroxyacetone phosphate + Hydrogen Ion => NAD + Glycerol 3-phosphate; catalyst: Glycerol-3-phosphate dehydrogenase [NAD(+)], cytoplasmic (Gpd1)
2. Oleoyl-CoA + Glycerol 3-phosphate => Coenzyme A + LPA(18:1(9Z)/0:0); catalyst: Glycerol-3-phosphate acyltransferase 1, mitochondrial (Gpam)
3. Transport: LPA(18:1(9Z)/0:0) [Mitochondrial Outer Membrane] => LPA(18:1(9Z)/0:0) [Endoplasmic Reticulum Membrane]
4. LPA(18:1(9Z)/0:0) + gamma-Linolenoyl-CoA => Coenzyme A + PA(18:1(9Z)/18:3(6Z,9Z,12Z)); catalyst: 1-acyl-sn-glycerol-3-phosphate acyltransferase beta (Agpat2)
5. Water + PA(18:1(9Z)/18:3(6Z,9Z,12Z)) => DG(18:1(9Z)/18:3(6Z,9Z,12Z)/0:0) + Phosphate; catalyst: Phosphatidate phosphatase LPIN1 (Lpin1)
6. Arachidonyl-CoA + DG(18:1(9Z)/18:3(6Z,9Z,12Z)/0:0) => Coenzyme A + TG(18:1(9Z)/18:3(6Z,9Z,12Z)/20:4(5Z,8Z,11Z,14Z)); catalyst: Diacylglycerol O-acyltransferase 1 (Dgat1)

## Linked pathways
Glycolysis via Dihydroxyacetone phosphate

Pathway: De Novo Triacylglycerol Biosynthesis TG(18:1(9Z)/18:3(6Z,9Z,12Z)/20:4(5Z,8Z,11Z,14Z)) (SMP0066424, PW067434)